KB1 (AGStecher/OMM12-Resource): 4,5-dichlorocatechol degradation
Organism: Enterococcus faecalis
3 reactions and 2 genes.

1. 3-oxoadipate:NAD+ oxidoreductase (rxn02141_c0), EC 1.3.1.32
   H+ + NADH + Maleylacetate -> NAD + 3-Oxoadipate  (cytosol)
   Genes: QQR11082_1 or QQR12626_1

2. 3-oxoadipate:NADP+ oxidoreductase (rxn02142_c0), EC 1.3.1.32
   H+ + NADPH + Maleylacetate -> NADP + 3-Oxoadipate  (cytosol)
   Genes: QQR11082_1 or QQR12626_1

3. maleylacetate reductase (rxn16086_c0), EC 1.3.1.32
   H+ + NADH + 5-Methylmaleylacetate -> NAD + 2-Methyl-3-oxoadipate  (cytosol)
   Genes: QQR11082_1 or QQR12626_1